Methane metabolism - Staphylococcus sp. NRL 16/872
KEGG pathway staz00680
Organism: Staphylococcus sp. NRL 16/872 (Prokaryotes > Bacteria > Bacilli > Staphylococcus)
Projected from a reference pathway through KEGG orthologs, so not all of it need apply to this organism.
Only part of this genome's gene assignments is listed here.
Class: Metabolism > Energy metabolism

[Formaldehyde assimilation, ribulose monophosphate pathway (module M00345, complete in this genome)]
1) D-Ribulose 5-phosphate + Formaldehyde <=> D-arabino-Hex-3-ulose 6-phosphate (R05338, EC 4.1.2.43). Catalysed by 3-hexulose-6-phosphate synthase: hxlA (MT340_011135).
2) D-arabino-Hex-3-ulose 6-phosphate => D-Fructose 6-phosphate. Reaction R05339.
3) D-Fructose 6-phosphate => D-Fructose 1,6-bisphosphate. ATP + D-Fructose 6-phosphate <=> ADP + D-Fructose 1,6-bisphosphate (R00756, EC 2.7.1.11). Catalysed by 6-phosphofructokinase 1: pfkA (MT340_006000).
4) D-Fructose 1,6-bisphosphate <=> D-Glyceraldehyde 3-phosphate. Reaction R01068.

[Further reactions]
* Acetyl phosphate <=> Acetyl-CoA. Acetyl-CoA + Orthophosphate <=> CoA + Acetyl phosphate (R00230, EC 2.3.1.8). Catalysed by phosphate acetyltransferase: pta (MT340_011045).

[Modules complete in this genome]
* Formaldehyde assimilation, ribulose monophosphate pathway (M00345)
